180295.0 (lanl/friendlyNets): Pyruvate metabolism
Organism: Atopostipes suicloacalis
7 reactions and 8 genes.
The model file names no subsystems; reactions are grouped by the subsystem or pathway that their identifiers have in BiGG, VMH, KEGG or MetaCyc, so a group may be only a fragment of its pathway.

reaction | equation | compartment | EC | gene rule | PMID
(S)-Malate:NADP+ oxidoreductase(oxaloacetate-decarboxylating) | L-Malate + NADP → NADPH + CO2 + Pyruvate | cytosol | 1.1.1.40 | SHF03379.1 | -
Pyruvate:oxygen 2-oxidoreductase (phosphorylating) | O2 + Phosphate + Pyruvate + H+ → H2O2 + Acetylphosphate + CO2 | cytosol | 1.2.3.3 | SHF16100.1 or SHE51626.1 | -
Acetyl phosphate phosphohydrolase | H2O + Acetylphosphate → Phosphate + Acetate + H+ | cytosol | 3.6.1.7 | SHE46553.1 | -
(R)-Lactate:NAD+ oxidoreductase | NAD + D-Lactate ⇌ NADH + Pyruvate + H+ | cytosol | 1.1.1.28 | SHE69938.1 | -
(R)-S-Lactoylglutathione hydrolase | (R)-S-Lactoylglutathione + H2O → GSH + H+ + D-Lactate | cytosol | 3.1.2.6 | SHE66075.1 | -
(R)-S-Lactoylglutathione methylglyoxal-lyase (isomerizing) | (R)-S-Lactoylglutathione ⇌ GSH + 2-Oxopropanal | cytosol | 4.4.1.5 | SHE34107.1 | -
Acetyl-CoA:formate C-acetyltransferase | Acetyl-CoA + Formate → CoA + Pyruvate | cytosol | 2.3.1.54 | SHE79753.1 | -

Genes: SHF16100.1, SHE51626.1, SHE69938.1, SHE46553.1, SHF03379.1, SHE66075.1, SHE79753.1, SHE34107.1